AGORA 1.03 Trabulsiella guamensis ATCC 49490: Aminosugar metabolism
Organism: Trabulsiella guamensis ATCC 49490
15 reactions and 18 genes.

- CDPglucose → CDP-4-dehydro-6-deoxy-D-glucose + H2O in the cytosol. CDPglucose 4,6-hydro-lyase, encoded by g.244739.CDS.3878.
- N-acetyl-D-glucosamine 6-phosphate(2-) ⇌ N-Acetyl-D-glucosamine 1-phosphate in the cytosol. Phosphoacetylglucosamine Mutase (EC 5.4.2.3), encoded by g.244739.CDS.1295.
- N-Acetyl-D-glucosamine 1-phosphate + H+ + UTP → Diphosphate + UDP-N-acetyl-alpha-D-glucosamine(2-) in the cytosol. UDP-N-Acetylglucosamine Diphosphorylase (EC 2.7.7.23), encoded by (g.244739.CDS.3753 and g.244739.CDS.3753) or g.244739.CDS.3383.
- UDP-N-acetyl-alpha-D-glucosamine(2-) ⇌ UDP-N-acetyl-D-mannosamine in the cytosol. UDP-N-acetylglucosamine 2-epimerase (EC 5.1.3.14), encoded by g.244739.CDS.4563 or g.244739.CDS.3705 or g.244739.CDS.3985.
- H2O + UDP-N-acetyl-alpha-D-glucosamine(2-) ⇌ N-acetyl-D-mannosamine + H+ + UDP in the cytosol. UDP-N-acetyl-D-glucosamine 2-epimerase (Hydrolysis) (EC 3.2.1.183, 5.1.3.14, 5.1.3.7), encoded by g.244739.CDS.3705 or g.244739.CDS.4563 or g.244739.CDS.3985.
- N-acetyl-D-mannosamine + H2O + Phosphoenolpyruvate → N-acetylneuraminate + phosphate in the cytosol. N-acetylneuraminate synthase, encoded by g.244739.CDS.4567.
- N-acetylneuraminate → N-acetyl-D-mannosamine + pyruvate in the cytosol. N-Acetylneuraminate lyase (EC 4.1.3.3), encoded by g.244739.CDS.3175 or g.244739.CDS.3175.
- N-acetyl-D-mannosamine + ATP → N-acetyl-D-mannosamine 6-phosphate(2-) + ADP + H+ in the cytosol. N-Acetyl-D-Mannosamine Kinase (EC 2.7.1.60), encoded by g.244739.CDS.3903.
- N-acetyl-D-mannosamine 6-phosphate(2-) ⇌ N-acetyl-D-glucosamine 6-phosphate(2-) in the cytosol. N-acetylmannosamine 6-phosphate epimerase (EC 5.1.3.9), encoded by g.244739.CDS.2049.
- N-acetyl-D-glucosamine 6-phosphate(2-) + H2O → acetate + D-Glucosamine 6-phosphate in the cytosol. N-Acetylglucosamine-6-Phosphate Deacetylase (EC 3.5.1.25), encoded by g.244739.CDS.3310 or g.244739.CDS.1638.
- D-Glucosamine 6-phosphate + H2O → D-Fructose 6-phosphate + Ammonium in the cytosol. Glucosamine-6-Phosphate Deaminase (EC 3.5.99.6), encoded by g.244739.CDS.2960.
- D-Fructose 6-phosphate + L-glutamine → D-Glucosamine 6-phosphate + L-glutamate(1-) in the cytosol. Glutamine-Fructose-6-Phosphate Transaminase (EC 2.6.1.16), encoded by g.244739.CDS.3836.
- UDP-N-acetyl-alpha-D-glucosamine(2-) ⇌ UDP-N-acetyl-D-galactosamine(2-) in the cytosol. UDP-N-Acetylglucosamine 4-Epimerase (EC 5.1.3.2, 5.1.3.7), encoded by g.244739.CDS.3933 or g.244739.CDS.3933.
- (R)-3-Hydroxytetradecanoyl-[acyl-carrier protein] + UDP-N-acetyl-alpha-D-glucosamine(2-) ⇌ acyl carrier protein + UDP-3-O-(3-hydroxytetradecanoyl)-N-acetylglucosamine in the cytosol. UDP-N-acetylglucosamine acyltransferase (EC 2.3.1.129), encoded by g.244739.CDS.1244.
- Phosphoenolpyruvate + UDP-N-acetyl-alpha-D-glucosamine(2-) ⇌ phosphate + UDP-N-acetyl-3-O-(1-carboxyvinyl)-D-glucosamine in the cytosol. UDP-N-acetylglucosamine 1-carboxyvinyltransferase (EC 2.5.1.7), encoded by g.244739.CDS.3356.